One subsystem of Lactobacillus paralimentarius strain KACC 16343 (Tjmoutinho/Lactobacillus), a genome-scale metabolic model of Companilactobacillus paralimentarius: 7 reactions and 7 genes.
The model file names no subsystems; reactions are grouped by the subsystem or pathway that their identifiers have in BiGG, VMH, KEGG or MetaCyc, so a group may be only a fragment of its pathway.

1. rxn04723, EC 1.2.1.-
   H2O + NAD + 3-Methylsalicylaldehyde <=> NADH + 2 H+ + 3-Methylsalicylate  (cytosol)
   Genes: 83526_._4_._peg_._2381

2. (2-naphthyl)methanol:NAD+ oxidoreductase, EC 1.1.1.1
   NAD + (2-Naphthyl)methanol <=> NADH + H+ + 2-Naphthaldehyde  (cytosol)
   Genes: 83526_._4_._peg_._1720 or 83526_._4_._peg_._1787 or 83526_._4_._peg_._2252 or 83526_._4_._peg_._2608 or 83526_._4_._peg_._304 or 83526_._4_._peg_._411

3. rxn04737, EC 1.2.1.-
   H2O + NAD + 2-Naphthaldehyde <=> NADH + 2 H+ + 2-Naphthoic acid  (cytosol)
   Genes: 83526_._4_._peg_._2381

4. salicylaldehyde:NAD+ oxidoreductase, EC 1.2.1.-, 1.2.1.65
   H2O + NAD + Salicylaldehyde <=> NADH + 2 H+ + SALC  (cytosol)
   Genes: 83526_._4_._peg_._2381

5. 1-hydroxymethylnaphthalene:NAD+ oxidoreductase, EC 1.1.1.1
   NAD + 1-Naphthalenemethanol <=> NADH + H+ + 1-Naphthaldehyde  (cytosol)
   Genes: 83526_._4_._peg_._1720 or 83526_._4_._peg_._1787 or 83526_._4_._peg_._2252 or 83526_._4_._peg_._2608 or 83526_._4_._peg_._304 or 83526_._4_._peg_._411

6. rxn04727, EC 1.2.1.-
   H2O + NAD + 1-Naphthaldehyde <=> NADH + 2 H+ + 1-Naphthoic acid  (cytosol)
   Genes: 83526_._4_._peg_._2381

7. rxn04744, EC 1.2.1.-
   H2O + NAD + 4-Hydroxymethylsalicylaldehyde <=> NADH + 2 H+ + 4-Hydroxymethylsalicylate  (cytosol)
   Genes: 83526_._4_._peg_._2381

Genes: 83526_._4_._peg_._2381, 83526_._4_._peg_._1720, 83526_._4_._peg_._1787, 83526_._4_._peg_._2252, 83526_._4_._peg_._2608, 83526_._4_._peg_._304, 83526_._4_._peg_._411

Subsystem: Naphthalene degradation